MegaModel for ASV00074;seqs=453649;samples=728 from 1 members (ModelSEED/MicrobiomeNotebooks): Peptidoglycan Metabolism
Organism: Lachnospiraceae bacterium 5_1_63FAA
4 reactions and 4 genes.
The model file names no subsystems; reactions are grouped by the subsystem or pathway that their identifiers have in BiGG, VMH, KEGG or MetaCyc, so a group may be only a fragment of its pathway.

reaction | equation | compartment | EC | gene rule | PMID
GLNSP1: glutamine synthetase (uaaAgld) | Undecaprenyl-diphospho-N-acetylmuramoyl-(N-acetylglucosamine)-L-alanyl-D-glutamyl-L-lysyl-D-alanyl-D-alanine + ATP + Ammonium -> Undecaprenyl-diphospho-N-acetylmuramoyl-(N-acetylglucosamine)-L-alanyl-D-glutaminyl-L-lysyl-D-alanyl-D-alanine + ADP + H+ + phosphate | cytosol | 6.3.1.2 | 658089.3.peg.168 | -
PAPPT2: phospho-N-acetylmuramoyl-pentapeptide-transferase (gamma-glutamate) | UDP-N-acetylmuramoyl-L-alanyl-gamma-D-glutamyl-L-lysyl-D-alanyl-D-alanine + Undecaprenyl phosphate -> Undecaprenyl-diphospho-N-acetylmuramoyl-L-alanyl-gamma-D-glutamyl-L-lysyl-D-alanyl-D-alanine + UMP | cytosol | 2.7.8.13 | 658089.3.peg.147 or 658089.3.peg.54 | -
UAGPT2: UDP-N-acetylglucosamine-N-acetylmuramyl-(pentapeptide)pyrophosphoryl-undecaprenol N-acetylglucosamine transferase | Undecaprenyl-diphospho-N-acetylmuramoyl-L-alanyl-gamma-D-glutamyl-L-lysyl-D-alanyl-D-alanine + UDP-N-acetyl-alpha-D-glucosamine(2-) -> H+ + Undecaprenyl-diphospho-N-acetylmuramoyl-(N-acetylglucosamine)-L-alanyl-gamma-D-glutamyl-L-lysyl-D-alanyl-D-alanine + UDP | cytosol | 2.4.1.227 | 658089.3.peg.2567 | -
GLNSP2: glutamine synthetase (uaaGgla) | Undecaprenyl-diphospho-N-acetylmuramoyl-(N-acetylglucosamine)-L-alanyl-gamma-D-glutamyl-L-lysyl-D-alanyl-D-alanine + ATP + Ammonium -> Undecaprenyl-diphospho-N-acetylmuramoyl-(N-acetylglucosamine)-L-alanyl-D-isoglutaminyl-L-lysyl-D-alanyl-D-alanine + ADP + H+ + phosphate | cytosol | 6.3.1.2 | 658089.3.peg.168 | -

Genes: 658089.3.peg.168, 658089.3.peg.147, 658089.3.peg.54, 658089.3.peg.2567